One subsystem of NausubeliERTm2 (maureencarey/paradigm), a genome-scale metabolic model of an organism or community that the file does not name: 3 reactions and 1 gene.
The model file names no subsystems; reactions are grouped by the subsystem or pathway that their identifiers have in BiGG, VMH, KEGG or MetaCyc, so a group may be only a fragment of its pathway.

- Folate + H+ + NADH -> 7,8-Dihydrofolate + NAD+ in the cytosol. Dihydrofolate:NAD+ oxidoreductase (EC 1.5.1.3), encoded by NERG_01000-t26_1-p1. KEGG R02235; MetaNetX MNXR97399.
- Folate + 2 H+ + 2 NADH -> 2 NAD+ + 5,6,7,8-Tetrahydrofolate in the cytosol. 5,6,7,8-Tetrahydrofolate:NAD+ oxidoreductase (EC 1.5.1.3), encoded by NERG_01000-t26_1-p1. KEGG R00937; MetaNetX MNXR104809.
- Folate + 2 H+ + 2 NADPH -> 2 NADP+ + 5,6,7,8-Tetrahydrofolate in the cytosol. 5,6,7,8-Tetrahydrofolate:NADP+ oxidoreductase (EC 1.5.1.3), encoded by NERG_01000-t26_1-p1. KEGG R00940; MetaNetX MNXR104810.

Subsystem: Folate biosynthesis